A KEGG organism pathway
Organism: Arcobacter porcinus (Prokaryotes > Bacteria > Campylobacterota > Arcobacter) (part 1 of 5)
Derived from the reference map by orthology, which does not show that the pathway is active here.

## Reaction sequence 1
1. Acetyl-[acyl-carrier protein] + Malonyl-[acyl-carrier protein] <=> Acetoacetyl-[acp]. Acetyl-[acyl-carrier protein] + Malonyl-[acyl-carrier protein] <=> Acetoacetyl-[acp] + CO2 + Acyl-carrier protein (R04355, EC 2.3.1.179). Catalysed by 3-oxoacyl-[acyl-carrier-protein] synthase II: fabF (APORC_0301).
2. Acetoacetyl-[acp] <=> (3R)-3-Hydroxybutanoyl-[acyl-carrier protein]. (3R)-3-Hydroxybutanoyl-[acyl-carrier protein] + NADP+ <=> Acetoacetyl-[acp] + NADPH + H+ (R04533, EC 1.1.1.100). Catalysed by 3-oxoacyl-[acyl-carrier protein] reductase: fabG (APORC_0303).
3. (3R)-3-Hydroxybutanoyl-[acyl-carrier protein] <=> But-2-enoyl-[acyl-carrier protein]. (3R)-3-Hydroxybutanoyl-[acyl-carrier protein] <=> But-2-enoyl-[acyl-carrier protein] + H2O (R04428, EC 4.2.1.59). Catalysed by 3-hydroxyacyl-[acyl-carrier-protein] dehydratase: fabZ (APORC_2012).
4. But-2-enoyl-[acyl-carrier protein] <=> Butyryl-[acp]. Butyryl-[acp] + NAD+ <=> But-2-enoyl-[acyl-carrier protein] + NADH + H+ (R04429, EC 1.3.1.9). Catalysed by enoyl-[acyl-carrier protein] reductase I: fabI (APORC_1923). Alternatively: Butyryl-[acp] + NADP+ <=> But-2-enoyl-[acyl-carrier protein] + NADPH + H+ (R04430, EC 1.3.1.10). Catalysed by enoyl-[acyl-carrier protein] reductase I: fabI.
5. Butyryl-[acp] + Malonyl-[acyl-carrier protein] <=> 3-Oxohexanoyl-[acp]. Butyryl-[acp] + Malonyl-[acyl-carrier protein] <=> 3-Oxohexanoyl-[acp] + CO2 + Acyl-carrier protein (R04952, EC 2.3.1.179). Catalysed by 3-oxoacyl-[acyl-carrier-protein] synthase II: fabF.
6. 3-Oxohexanoyl-[acp] <=> (3R)-3-Hydroxyhexanoyl-[acyl-carrier protein]. (3R)-3-Hydroxyhexanoyl-[acyl-carrier protein] + NADP+ <=> 3-Oxohexanoyl-[acp] + NADPH + H+ (R04953, EC 1.1.1.100). Catalysed by 3-oxoacyl-[acyl-carrier protein] reductase: fabG.
7. (3R)-3-Hydroxyhexanoyl-[acyl-carrier protein] <=> trans-Hex-2-enoyl-[acp]. (3R)-3-Hydroxyhexanoyl-[acyl-carrier protein] <=> trans-Hex-2-enoyl-[acp] + H2O (R04954, EC 4.2.1.59). Catalysed by 3-hydroxyacyl-[acyl-carrier-protein] dehydratase: fabZ.
8. trans-Hex-2-enoyl-[acp] <=> Hexanoyl-[acp]. Hexanoyl-[acp] + NAD+ <=> trans-Hex-2-enoyl-[acp] + NADH + H+ (R04955, EC 1.3.1.9). Catalysed by enoyl-[acyl-carrier protein] reductase I: fabI. Alternatively: Hexanoyl-[acp] + NADP+ <=> trans-Hex-2-enoyl-[acp] + NADPH + H+ (R04956, EC 1.3.1.10). Catalysed by enoyl-[acyl-carrier protein] reductase I: fabI.
9. Hexanoyl-[acp] + Malonyl-[acyl-carrier protein] <=> 3-Oxooctanoyl-[acp]. Hexanoyl-[acp] + Malonyl-[acyl-carrier protein] <=> 3-Oxooctanoyl-[acp] + CO2 + Acyl-carrier protein (R04957, EC 2.3.1.179). Catalysed by 3-oxoacyl-[acyl-carrier-protein] synthase II: fabF.
10. 3-Oxooctanoyl-[acp] <=> (3R)-3-Hydroxyoctanoyl-[acyl-carrier protein]. (3R)-3-Hydroxyoctanoyl-[acyl-carrier protein] + NADP+ <=> 3-Oxooctanoyl-[acp] + NADPH + H+ (R04536, EC 1.1.1.100). Catalysed by 3-oxoacyl-[acyl-carrier protein] reductase: fabG.
11. (3R)-3-Hydroxyoctanoyl-[acyl-carrier protein] <=> trans-Oct-2-enoyl-[acp]. (3R)-3-Hydroxyoctanoyl-[acyl-carrier protein] <=> trans-Oct-2-enoyl-[acp] + H2O (R04537, EC 4.2.1.59). Catalysed by 3-hydroxyacyl-[acyl-carrier-protein] dehydratase: fabZ.
12. trans-Oct-2-enoyl-[acp] <=> Octanoyl-[acp]. Octanoyl-[acp] + NAD+ <=> trans-Oct-2-enoyl-[acp] + NADH + H+ (R04958, EC 1.3.1.9). Catalysed by enoyl-[acyl-carrier protein] reductase I: fabI. Alternatively: Octanoyl-[acp] + NADP+ <=> trans-Oct-2-enoyl-[acp] + NADPH + H+ (R04959, EC 1.3.1.10). Catalysed by enoyl-[acyl-carrier protein] reductase I: fabI.
13. Octanoyl-[acp] + Malonyl-[acyl-carrier protein] <=> 3-Oxodecanoyl-[acp]. Octanoyl-[acp] + Malonyl-[acyl-carrier protein] <=> 3-Oxodecanoyl-[acp] + CO2 + Acyl-carrier protein (R04960, EC 2.3.1.179). Catalysed by 3-oxoacyl-[acyl-carrier-protein] synthase II: fabF.
14. 3-Oxodecanoyl-[acp] <=> (3R)-3-Hydroxydecanoyl-[acyl-carrier protein]. (3R)-3-Hydroxydecanoyl-[acyl-carrier protein] + NADP+ <=> 3-Oxodecanoyl-[acp] + NADPH (R04534, EC 1.1.1.100). Catalysed by 3-oxoacyl-[acyl-carrier protein] reductase: fabG.
15. (3R)-3-Hydroxydecanoyl-[acyl-carrier protein] <=> trans-Dec-2-enoyl-[acp]. (3R)-3-Hydroxydecanoyl-[acyl-carrier protein] <=> trans-Dec-2-enoyl-[acp] + H2O (R04535, EC 4.2.1.59). Catalysed by 3-hydroxyacyl-[acyl-carrier-protein] dehydratase: fabZ.
16. trans-Dec-2-enoyl-[acp] <=> Decanoyl-[acp]. Decanoyl-[acp] + NAD+ <=> trans-Dec-2-enoyl-[acp] + NADH + H+ (R04961, EC 1.3.1.9). Catalysed by enoyl-[acyl-carrier protein] reductase I: fabI. Alternatively: Decanoyl-[acp] + NADP+ <=> trans-Dec-2-enoyl-[acp] + NADPH + H+ (R04962, EC 1.3.1.10). Catalysed by enoyl-[acyl-carrier protein] reductase I: fabI.
17. Decanoyl-[acp] + Malonyl-[acyl-carrier protein] <=> 3-Oxododecanoyl-[acp]. Decanoyl-[acp] + Malonyl-[acyl-carrier protein] <=> 3-Oxododecanoyl-[acp] + CO2 + Acyl-carrier protein (R04963, EC 2.3.1.179). Catalysed by 3-oxoacyl-[acyl-carrier-protein] synthase II: fabF.
18. 3-Oxododecanoyl-[acp] <=> (3R)-3-Hydroxydodecanoyl-[acyl-carrier protein]. (3R)-3-Hydroxydodecanoyl-[acyl-carrier protein] + NADP+ <=> 3-Oxododecanoyl-[acp] + NADPH + H+ (R04964, EC 1.1.1.100). Catalysed by 3-oxoacyl-[acyl-carrier protein] reductase: fabG.
19. (3R)-3-Hydroxydodecanoyl-[acyl-carrier protein] <=> trans-Dodec-2-enoyl-[acp]. (3R)-3-Hydroxydodecanoyl-[acyl-carrier protein] <=> trans-Dodec-2-enoyl-[acp] + H2O (R04965, EC 4.2.1.59). Catalysed by 3-hydroxyacyl-[acyl-carrier-protein] dehydratase: fabZ.
20. trans-Dodec-2-enoyl-[acp] <=> Dodecanoyl-[acyl-carrier protein]. Dodecanoyl-[acyl-carrier protein] + NAD+ <=> trans-Dodec-2-enoyl-[acp] + NADH + H+ (R04724, EC 1.3.1.9). Catalysed by enoyl-[acyl-carrier protein] reductase I: fabI. Alternatively: Dodecanoyl-[acyl-carrier protein] + NADP+ <=> trans-Dodec-2-enoyl-[acp] + NADPH + H+ (R04725, EC 1.3.1.10). Catalysed by enoyl-[acyl-carrier protein] reductase I: fabI.
21. Dodecanoyl-[acyl-carrier protein] + Malonyl-[acyl-carrier protein] <=> 3-Oxotetradecanoyl-[acp]. Dodecanoyl-[acyl-carrier protein] + Malonyl-[acyl-carrier protein] <=> 3-Oxotetradecanoyl-[acp] + CO2 + Acyl-carrier protein (R04726, EC 2.3.1.179). Catalysed by 3-oxoacyl-[acyl-carrier-protein] synthase II: fabF.
22. 3-Oxotetradecanoyl-[acp] <=> (3R)-3-Hydroxytetradecanoyl-[acyl-carrier protein]. (3R)-3-Hydroxytetradecanoyl-[acyl-carrier protein] + NADP+ <=> 3-Oxotetradecanoyl-[acp] + NADPH + H+ (R04566, EC 1.1.1.100). Catalysed by 3-oxoacyl-[acyl-carrier protein] reductase: fabG.
23. (3R)-3-Hydroxytetradecanoyl-[acyl-carrier protein] <=> trans-Tetradec-2-enoyl-[acp]. (3R)-3-Hydroxytetradecanoyl-[acyl-carrier protein] <=> trans-Tetradec-2-enoyl-[acp] + H2O (R04568, EC 4.2.1.59). Catalysed by 3-hydroxyacyl-[acyl-carrier-protein] dehydratase: fabZ.
24. trans-Tetradec-2-enoyl-[acp] <=> Tetradecanoyl-[acp]. Tetradecanoyl-[acp] + NAD+ <=> trans-Tetradec-2-enoyl-[acp] + NADH + H+ (R04966, EC 1.3.1.9). Catalysed by enoyl-[acyl-carrier protein] reductase I: fabI. Alternatively: Tetradecanoyl-[acp] + NADP+ <=> trans-Tetradec-2-enoyl-[acp] + NADPH + H+ (R04967, EC 1.3.1.10). Catalysed by enoyl-[acyl-carrier protein] reductase I: fabI.
25. Tetradecanoyl-[acp] + Malonyl-[acyl-carrier protein] <=> 3-Oxohexadecanoyl-[acp]. Tetradecanoyl-[acp] + Malonyl-[acyl-carrier protein] <=> 3-Oxohexadecanoyl-[acp] + CO2 + Acyl-carrier protein (R04968, EC 2.3.1.179). Catalysed by 3-oxoacyl-[acyl-carrier-protein] synthase II: fabF.
26. 3-Oxohexadecanoyl-[acp] <=> (3R)-3-Hydroxypalmitoyl-[acyl-carrier protein]. (3R)-3-Hydroxypalmitoyl-[acyl-carrier protein] + NADP+ <=> 3-Oxohexadecanoyl-[acp] + NADPH + H+ (R04543, EC 1.1.1.100). Catalysed by 3-oxoacyl-[acyl-carrier protein] reductase: fabG.
27. (3R)-3-Hydroxypalmitoyl-[acyl-carrier protein] <=> trans-Hexadec-2-enoyl-[acp]. (3R)-3-Hydroxypalmitoyl-[acyl-carrier protein] <=> trans-Hexadec-2-enoyl-[acp] + H2O (R04544, EC 4.2.1.59). Catalysed by 3-hydroxyacyl-[acyl-carrier-protein] dehydratase: fabZ.
28. trans-Hexadec-2-enoyl-[acp] <=> Hexadecanoyl-[acp]. Hexadecanoyl-[acp] + NAD+ <=> trans-Hexadec-2-enoyl-[acp] + NADH + H+ (R04969, EC 1.3.1.9). Catalysed by enoyl-[acyl-carrier protein] reductase I: fabI. Alternatively: Hexadecanoyl-[acp] + NADP+ <=> trans-Hexadec-2-enoyl-[acp] + NADPH + H+ (R04970, EC 1.3.1.10). Catalysed by enoyl-[acyl-carrier protein] reductase I: fabI.

## Reaction sequence 2
1. Pyruvate <=> (S)-2-Acetolactate. (S)-2-Acetolactate + CO2 <=> 2 Pyruvate (R00226, EC 2.2.1.6). Catalysed by acetolactate synthase I/II/III large subunit: ilvI (APORC_1098), als (APORC_2039); acetolactate synthase I/III small subunit: ilvH (APORC_1097).
2. (S)-2-Acetolactate <=> 3-Hydroxy-3-methyl-2-oxobutanoic acid (R05071, EC 1.1.1.86). Catalysed by ketol-acid reductoisomerase: ilvC (APORC_1887).
3. 3-Hydroxy-3-methyl-2-oxobutanoic acid => (R)-2,3-Dihydroxy-3-methylbutanoate. (R)-2,3-Dihydroxy-3-methylbutanoate + NADP+ <=> 3-Hydroxy-3-methyl-2-oxobutanoic acid + NADPH + H+ (R04440, EC 1.1.1.86). Catalysed by ketol-acid reductoisomerase: ilvC.
Alternative to steps 2-3: (S)-2-Acetolactate => (R)-2,3-Dihydroxy-3-methylbutanoate. (R)-2,3-Dihydroxy-3-methylbutanoate + NADP+ <=> (S)-2-Acetolactate + NADPH + H+ (R04439, EC 1.1.1.86). Catalysed by ketol-acid reductoisomerase: ilvC.
4. (R)-2,3-Dihydroxy-3-methylbutanoate <=> 3-Methyl-2-oxobutanoic acid. (R)-2,3-Dihydroxy-3-methylbutanoate <=> 3-Methyl-2-oxobutanoic acid + H2O (R04441, EC 4.2.1.9). Catalysed by dihydroxy-acid dehydratase: ilvD (APORC_1900).
5. 3-Methyl-2-oxobutanoic acid <=> L-Valine. L-Valine + 2-Oxoglutarate <=> 3-Methyl-2-oxobutanoic acid + L-Glutamate (R01214, EC 2.6.1.42). Catalysed by branched-chain amino acid aminotransferase: ilvE (APORC_0135).
6. New starting compound: 2-Oxobutanoate <=> (S)-2-Aceto-2-hydroxybutanoate. Pyruvate + 2-Oxobutanoate <=> (S)-2-Aceto-2-hydroxybutanoate + CO2 (R08648, EC 2.2.1.6). Catalysed by acetolactate synthase I/II/III large subunit: ilvI, als; acetolactate synthase I/III small subunit: ilvH.
7. (S)-2-Aceto-2-hydroxybutanoate <=> (R)-3-Hydroxy-3-methyl-2-oxopentanoate (R05069, EC 1.1.1.86). Catalysed by ketol-acid reductoisomerase: ilvC.
8. (R)-3-Hydroxy-3-methyl-2-oxopentanoate => (R)-2,3-Dihydroxy-3-methylpentanoate. (R)-2,3-Dihydroxy-3-methylpentanoate + NADP+ <=> (R)-3-Hydroxy-3-methyl-2-oxopentanoate + NADPH + H+ (R05068, EC 1.1.1.86). Catalysed by ketol-acid reductoisomerase: ilvC.
9. (R)-2,3-Dihydroxy-3-methylpentanoate <=> (S)-3-Methyl-2-oxopentanoic acid. (R)-2,3-Dihydroxy-3-methylpentanoate <=> (S)-3-Methyl-2-oxopentanoic acid + H2O (R05070, EC 4.2.1.9). Catalysed by dihydroxy-acid dehydratase: ilvD.
10. (S)-3-Methyl-2-oxopentanoic acid <=> L-Isoleucine. L-Isoleucine + 2-Oxoglutarate <=> (S)-3-Methyl-2-oxopentanoic acid + L-Glutamate (R02199, EC 2.6.1.42). Catalysed by branched-chain amino acid aminotransferase: ilvE.

## Reaction sequence 3
1. 5-Phospho-alpha-D-ribose 1-diphosphate <=> 1-(5-Phospho-D-ribosyl)-ATP. 1-(5-Phospho-D-ribosyl)-ATP + Diphosphate <=> ATP + 5-Phospho-alpha-D-ribose 1-diphosphate (R01071, EC 2.4.2.17). Catalysed by ATP phosphoribosyltransferase: hisG(S) (APORC_1830).
2. 1-(5-Phospho-D-ribosyl)-ATP <=> Phosphoribosyl-AMP. 1-(5-Phospho-D-ribosyl)-ATP + H2O <=> Phosphoribosyl-AMP + Diphosphate (R04035, EC 3.6.1.31). Catalysed by phosphoribosyl-AMP cyclohydrolase / phosphoribosyl-ATP pyrophosphohydrolase: hisIE (APORC_0132).
3. Phosphoribosyl-AMP <=> 5-(5-Phospho-D-ribosylaminoformimino)-1-(5-phosphoribosyl)-imidazole-4-carboxamide. Phosphoribosyl-AMP + H2O <=> 5-(5-Phospho-D-ribosylaminoformimino)-1-(5-phosphoribosyl)-imidazole-4-carboxamide (R04037, EC 3.5.4.19). Catalysed by phosphoribosyl-AMP cyclohydrolase / phosphoribosyl-ATP pyrophosphohydrolase: hisIE.
4. 5-(5-Phospho-D-ribosylaminoformimino)-1-(5-phosphoribosyl)-imidazole-4-carboxamide <=> N-(5'-Phospho-D-1'-ribulosylformimino)-5-amino-1-(5''-phospho-D-ribosyl)-4-imidazolecarboxamide (R04640, EC 5.3.1.16). Catalysed by phosphoribosylformimino-5-aminoimidazole carboxamide ribotide isomerase: hisA (APORC_0457).
5. N-(5'-Phospho-D-1'-ribulosylformimino)-5-amino-1-(5''-phospho-D-ribosyl)-4-imidazolecarboxamide <=> D-erythro-1-(Imidazol-4-yl)glycerol 3-phosphate. N-(5'-Phospho-D-1'-ribulosylformimino)-5-amino-1-(5''-phospho-D-ribosyl)-4-imidazolecarboxamide + L-Glutamine <=> D-erythro-1-(Imidazol-4-yl)glycerol 3-phosphate + 1-(5'-Phosphoribosyl)-5-amino-4-imidazolecarboxamide + L-Glutamate (R04558, EC 4.3.2.10). Catalysed by imidazole glycerol-phosphate synthase subunit HisF: hisF (APORC_0041); imidazole glycerol-phosphate synthase subunit HisH: hisH (APORC_0458).
6. D-erythro-1-(Imidazol-4-yl)glycerol 3-phosphate <=> 3-(Imidazol-4-yl)-2-oxopropyl phosphate. D-erythro-1-(Imidazol-4-yl)glycerol 3-phosphate <=> 3-(Imidazol-4-yl)-2-oxopropyl phosphate + H2O (R03457, EC 4.2.1.19). Catalysed by imidazoleglycerol-phosphate dehydratase: hisB (APORC_0594).
7. 3-(Imidazol-4-yl)-2-oxopropyl phosphate <=> L-Histidinol phosphate. L-Histidinol phosphate + 2-Oxoglutarate <=> 3-(Imidazol-4-yl)-2-oxopropyl phosphate + L-Glutamate (R03243, EC 2.6.1.9). Catalysed by histidinol-phosphate aminotransferase: hisC (APORC_1926).
8. L-Histidinol phosphate <=> L-Histidinol. L-Histidinol phosphate + H2O <=> L-Histidinol + Orthophosphate (R03013, EC 3.1.3.15). Catalysed by histidinol-phosphatase (PHP family): hisJ (APORC_0493).
9. L-Histidinol <=> L-Histidinal. L-Histidinol + NAD+ <=> L-Histidinal + NADH + H+ (R03012, EC 1.1.1.23). Catalysed by histidinol dehydrogenase: hisD (APORC_1746).
10. L-Histidinal <=> L-Histidine. L-Histidinal + H2O + NAD+ <=> L-Histidine + NADH + H+ (R01163, EC 1.1.1.23). Catalysed by histidinol dehydrogenase: hisD.

## Reaction sequence 4 (genes listed for only part of it)
1. L-Aspartate <=> 4-Phospho-L-aspartate. ATP + L-Aspartate <=> ADP + 4-Phospho-L-aspartate (R00480, EC 2.7.2.4). Catalysed by aspartate kinase: lysC (APORC_1023).
2. 4-Phospho-L-aspartate <=> L-Aspartate 4-semialdehyde. L-Aspartate 4-semialdehyde + Orthophosphate + NADP+ <=> 4-Phospho-L-aspartate + NADPH + H+ (R02291, EC 1.2.1.11). Catalysed by aspartate-semialdehyde dehydrogenase: asd (APORC_1503).
3. L-Aspartate 4-semialdehyde <=> L-Homoserine. L-Homoserine + NAD+ <=> L-Aspartate 4-semialdehyde + NADH + H+ (R01773, EC 1.1.1.3). Catalysed by homoserine dehydrogenase: hom (APORC_0053). Alternatively: L-Homoserine + NADP+ <=> L-Aspartate 4-semialdehyde + NADPH + H+ (R01775, EC 1.1.1.3). Catalysed by homoserine dehydrogenase: hom.
4. L-Homoserine <=> O-Succinyl-L-homoserine. Succinyl-CoA + L-Homoserine <=> CoA + O-Succinyl-L-homoserine (R01777, EC 2.3.1.46). Catalysed by homoserine O-acetyltransferase/O-succinyltransferase: metX (APORC_1325).
5. O-Succinyl-L-homoserine <=> L-Cystathionine. O-Succinyl-L-homoserine + L-Cysteine <=> L-Cystathionine + Succinate (R03260, EC 2.5.1.48). Catalysed by cystathionine gamma-synthase: APORC_0771.
6. From the product of step 3: L-Homoserine <=> O-Phospho-L-homoserine. ATP + L-Homoserine <=> ADP + O-Phospho-L-homoserine (R01771, EC 2.7.1.39). Catalysed by homoserine kinase: thrB (APORC_0282).
7. O-Phospho-L-homoserine <=> L-Cystathionine. Reaction R13363. No gene is listed for this step.
8. L-Cystathionine <=> L-Homocysteine. L-Cystathionine + H2O <=> L-Homocysteine + Ammonia + Pyruvate (R01286, EC 4.4.1.13). Catalysed by cysteine-S-conjugate beta-lyase: metC (APORC_0772); cysteine-S-conjugate beta-lyase: APORC_0634.
9. L-Homocysteine <=> L-Methionine. 5-Methyltetrahydrofolate + L-Homocysteine <=> Tetrahydrofolate + L-Methionine (R00946, EC 2.1.1.13). Catalysed by 5-methyltetrahydrofolate--homocysteine methyltransferase: metH (APORC_0137). Alternatively: 5-Methyltetrahydropteroyltri-L-glutamate + L-Homocysteine <=> Tetrahydropteroyltri-L-glutamate + L-Methionine (R04405, EC 2.1.1.14). Catalysed by 5-methyltetrahydropteroyltriglutamate--homocysteine methyltransferase: metE (APORC_0315).

## Reaction sequence 5
1. L-Glutamate <=> L-Glutamyl-tRNA(Glu). tRNA(Glu) + L-Glutamate + ATP <=> L-Glutamyl-tRNA(Glu) + Diphosphate + AMP (R05578, EC 6.1.1.17). Catalysed by glutamyl-tRNA synthetase: gltX2 (APORC_0045), gltX1 (APORC_1031).
2. L-Glutamyl-tRNA(Glu) <=> (S)-4-Amino-5-oxopentanoate. L-Glutamyl-tRNA(Glu) + NADPH + H+ <=> (S)-4-Amino-5-oxopentanoate + tRNA(Glu) + NADP+ (R04109, EC 1.2.1.70). Catalysed by glutamyl-tRNA reductase: hemA (APORC_1743).
3. (S)-4-Amino-5-oxopentanoate <=> 5-Aminolevulinate. 5-Aminolevulinate <=> (S)-4-Amino-5-oxopentanoate (R02272, EC 5.4.3.8). Catalysed by glutamate-1-semialdehyde 2,1-aminomutase: hemL (APORC_0660).
4. 5-Aminolevulinate <=> Porphobilinogen. 2 5-Aminolevulinate <=> Porphobilinogen + 2 H2O (R00036, EC 4.2.1.24). Catalysed by porphobilinogen synthase: hemB (APORC_0904).
5. Porphobilinogen <=> Hydroxymethylbilane. 4 Porphobilinogen + H2O <=> Hydroxymethylbilane + 4 Ammonia (R00084, EC 2.5.1.61). Catalysed by hydroxymethylbilane synthase: hemC (APORC_1792).
6. Hydroxymethylbilane <=> Uroporphyrinogen III. Hydroxymethylbilane <=> Uroporphyrinogen III + H2O (R03165, EC 4.2.1.75). Catalysed by uroporphyrinogen-III synthase: hemD (APORC_0992).
7. Uroporphyrinogen III <=> Coproporphyrinogen III. Uroporphyrinogen III <=> Coproporphyrinogen III + 4 CO2 (R03197, EC 4.1.1.37). Catalysed by uroporphyrinogen decarboxylase: hemE (APORC_1501).
8. Coproporphyrinogen III <=> Protoporphyrinogen IX. Coproporphyrinogen III + 2 S-Adenosyl-L-methionine <=> Protoporphyrinogen IX + 2 CO2 + 2 L-Methionine + 2 5'-Deoxyadenosine (R06895, EC 1.3.98.3). Catalysed by oxygen-independent coproporphyrinogen III oxidase: hemN1 (APORC_0933).
9. Protoporphyrinogen IX <=> Protoporphyrin. Protoporphyrinogen IX + 3 Acceptor <=> Protoporphyrin + 3 Reduced acceptor (R12605, EC 1.3.99.-). Catalysed by protoporphyrinogen IX oxidase: APORC_0035.
10. Protoporphyrin <=> Heme. Protoporphyrin + Fe2+ <=> Heme + 2 H+ (R00310, EC 4.98.1.1). Catalysed by protoporphyrin/coproporphyrin ferrochelatase: hemH (APORC_0439).

## Reaction sequence 6
1. Sulfur-carrier protein <=> Adenylyl-[sulfur-carrier protein]. Sulfur-carrier protein + ATP <=> Adenylyl-[sulfur-carrier protein] + Diphosphate (R07459, EC 2.7.7.73). Catalysed by sulfur carrier protein ThiS adenylyltransferase: thiFIII (APORC_0154).
2. Adenylyl-[sulfur-carrier protein] <=> Thiocarboxy-[sulfur-carrier protein]. [Enzyme]-S-sulfanylcysteine + Adenylyl-[sulfur-carrier protein] + Reduced acceptor <=> AMP + Thiocarboxy-[sulfur-carrier protein] + [Enzyme]-cysteine + Acceptor (R07461, EC 2.8.1.4). Catalysed by tRNA uracil 4-sulfurtransferase: thiI (APORC_1200).
3. New starting compound: L-Tyrosine <=> Iminoglycine. L-Tyrosine + S-Adenosyl-L-methionine + Reduced acceptor <=> Iminoglycine + 4-Cresol + 5'-Deoxyadenosine + L-Methionine + Acceptor (R10246, EC 4.1.99.19). Catalysed by 2-iminoacetate synthase: thiH (APORC_0156).
4. 1-Deoxy-D-xylulose 5-phosphate + Iminoglycine + Thiocarboxy-[sulfur-carrier protein] <=> 2-[(2R,5Z)-2-Carboxy-4-methylthiazol-5(2H)-ylidene]ethyl phosphate. 1-Deoxy-D-xylulose 5-phosphate + Iminoglycine + Thiocarboxy-[sulfur-carrier protein] <=> 2-[(2R,5Z)-2-Carboxy-4-methylthiazol-5(2H)-ylidene]ethyl phosphate + Sulfur-carrier protein + 2 H2O (R10247, EC 2.8.1.10). Catalysed by thiazole synthase: thiG (APORC_0155).
5. 2-[(2R,5Z)-2-Carboxy-4-methylthiazol-5(2H)-ylidene]ethyl phosphate <=> 2-(2-Carboxy-4-methylthiazol-5-yl)ethyl phosphate (R09977, EC 5.3.99.10). Catalysed by thiazole tautomerase (transcriptional regulator TenI): APORC_0157.
6. New starting compound: Aminoimidazole ribotide <=> 4-Amino-2-methyl-5-(phosphooxymethyl)pyrimidine. Aminoimidazole ribotide + S-Adenosyl-L-methionine <=> 4-Amino-2-methyl-5-(phosphooxymethyl)pyrimidine + 5'-Deoxyadenosine + L-Methionine + Formate + CO (R03472, EC 4.1.99.17). Catalysed by phosphomethylpyrimidine synthase: thiC (APORC_0152).
7. 4-Amino-2-methyl-5-(phosphooxymethyl)pyrimidine <=> 4-Amino-5-hydroxymethyl-2-methylpyrimidine diphosphate. ATP + 4-Amino-2-methyl-5-(phosphooxymethyl)pyrimidine <=> ADP + 4-Amino-5-hydroxymethyl-2-methylpyrimidine diphosphate (R04509, EC 2.7.4.7). Catalysed by hydroxymethylpyrimidine/phosphomethylpyrimidine kinase: thiD (APORC_0158).
8. 4-Amino-5-hydroxymethyl-2-methylpyrimidine diphosphate + 2-(2-Carboxy-4-methylthiazol-5-yl)ethyl phosphate <=> Thiamin monophosphate. 4-Amino-5-hydroxymethyl-2-methylpyrimidine diphosphate + 2-(2-Carboxy-4-methylthiazol-5-yl)ethyl phosphate <=> Thiamin monophosphate + Diphosphate + CO2 (R10712, EC 2.5.1.3). Catalysed by thiamine-phosphate pyrophosphorylase: thiE (APORC_0444).
9. Thiamin monophosphate <=> Thiamin diphosphate. ATP + Thiamin monophosphate <=> ADP + Thiamin diphosphate (R00617, EC 2.7.4.16). Catalysed by thiamine-monophosphate kinase: thiL (APORC_0555).

## Reaction sequence 7
1. ADP <=> dADP. dADP + Thioredoxin disulfide + H2O <=> Thioredoxin + ADP (R02017, EC 1.17.4.1). Catalysed by ribonucleoside-diphosphate reductase alpha chain: nrdA (APORC_0018); ribonucleoside-diphosphate reductase beta chain: nrdB (APORC_0019).
2. dADP <=> dATP. ATP + dADP <=> ADP + dATP (R01137, EC 2.7.4.6). Catalysed by nucleoside-diphosphate kinase: ndk (APORC_1800).
3. New starting compound: GDP <=> dGDP. dGDP + Thioredoxin disulfide + H2O <=> GDP + Thioredoxin (R02019, EC 1.17.4.1). Catalysed by ribonucleoside-diphosphate reductase alpha chain: nrdA; ribonucleoside-diphosphate reductase beta chain: nrdB.
4. dGDP <=> dGTP. ATP + dGDP <=> ADP + dGTP (R01857, EC 2.7.4.6). Catalysed by nucleoside-diphosphate kinase: ndk.
5. New starting compound: CDP <=> dCDP. dCDP + Thioredoxin disulfide + H2O <=> Thioredoxin + CDP (R02024, EC 1.17.4.1). Catalysed by ribonucleoside-diphosphate reductase alpha chain: nrdA; ribonucleoside-diphosphate reductase beta chain: nrdB.
6. dCDP <=> dCTP. ATP + dCDP <=> ADP + dCTP (R02326, EC 2.7.4.6). Catalysed by nucleoside-diphosphate kinase: ndk.
7. New starting compound: UDP <=> dUDP. dUDP + Thioredoxin disulfide + H2O <=> Thioredoxin + UDP (R02018, EC 1.17.4.1). Catalysed by ribonucleoside-diphosphate reductase alpha chain: nrdA; ribonucleoside-diphosphate reductase beta chain: nrdB.
8. dUDP <=> dUTP. ATP + dUDP <=> ADP + dUTP (R02331, EC 2.7.4.6). Catalysed by nucleoside-diphosphate kinase: ndk.

## Reaction sequence 8
1. Oxaloacetate <=> Phosphoenolpyruvate. ATP + Oxaloacetate <=> ADP + Phosphoenolpyruvate + CO2 (R00341, EC 4.1.1.49). Catalysed by phosphoenolpyruvate carboxykinase (ATP): pckA (APORC_1043).
2. Phosphoenolpyruvate <=> 2-Phospho-D-glycerate. 2-Phospho-D-glycerate <=> Phosphoenolpyruvate + H2O (R00658, EC 4.2.1.11). Catalysed by enolase 1/2/3: eno (APORC_2002).
3. 2-Phospho-D-glycerate <=> 3-Phospho-D-glycerate (R01518, EC 5.4.2.12). Catalysed by 2,3-bisphosphoglycerate-independent phosphoglycerate mutase: pgm (APORC_1650).
4. 3-Phospho-D-glycerate <=> 3-Phospho-D-glyceroyl phosphate. ATP + 3-Phospho-D-glycerate <=> ADP + 3-Phospho-D-glyceroyl phosphate (R01512, EC 2.7.2.3). Catalysed by phosphoglycerate kinase: pgk (APORC_1921).
5. 3-Phospho-D-glyceroyl phosphate <=> D-Glyceraldehyde 3-phosphate. D-Glyceraldehyde 3-phosphate + Orthophosphate + NAD+ <=> 3-Phospho-D-glyceroyl phosphate + NADH + H+ (R01061, EC 1.2.1.12). Catalysed by glyceraldehyde 3-phosphate dehydrogenase (phosphorylating): APORC_0111, gapA (APORC_1920).
6. D-Glyceraldehyde 3-phosphate <=> Glycerone phosphate (R01015, EC 5.3.1.1). Catalysed by triosephosphate isomerase (TIM): tpiA (APORC_1922).
7. Glycerone phosphate + D-Glyceraldehyde 3-phosphate <=> D-Fructose 1,6-bisphosphate. D-Fructose 1,6-bisphosphate <=> Glycerone phosphate + D-Glyceraldehyde 3-phosphate (R01068, EC 4.1.2.13). Catalysed by fructose-bisphosphate aldolase, class II: fbaA (APORC_1752).
8. D-Fructose 1,6-bisphosphate <=> D-Fructose 6-phosphate. D-Fructose 1,6-bisphosphate + H2O <=> D-Fructose 6-phosphate + Orthophosphate (R00762, EC 3.1.3.11). Catalysed by fructose-1,6-bisphosphatase I: fbp (APORC_1036).

## Reaction sequence 9
1. L-Aspartate <=> 4-Phospho-L-aspartate. Reaction R00480 (lysC), as in step 1 of reaction sequence 4.
2. 4-Phospho-L-aspartate <=> L-Aspartate 4-semialdehyde. Reaction R02291 (asd), as in step 2 of reaction sequence 4.
3. L-Aspartate 4-semialdehyde <=> (2S,4S)-4-Hydroxy-2,3,4,5-tetrahydrodipicolinate. L-Aspartate 4-semialdehyde + Pyruvate <=> (2S,4S)-4-Hydroxy-2,3,4,5-tetrahydrodipicolinate + H2O (R10147, EC 4.3.3.7). Catalysed by 4-hydroxy-tetrahydrodipicolinate synthase: dapA (APORC_1369).
4. (2S,4S)-4-Hydroxy-2,3,4,5-tetrahydrodipicolinate <=> 2,3,4,5-Tetrahydrodipicolinate. 2,3,4,5-Tetrahydrodipicolinate + NAD+ + H2O <=> (2S,4S)-4-Hydroxy-2,3,4,5-tetrahydrodipicolinate + NADH + H+ (R04198, EC 1.17.1.8). Catalysed by 4-hydroxy-tetrahydrodipicolinate reductase: dapB (APORC_1891). Alternatively: 2,3,4,5-Tetrahydrodipicolinate + NADP+ + H2O <=> (2S,4S)-4-Hydroxy-2,3,4,5-tetrahydrodipicolinate + NADPH + H+ (R04199, EC 1.17.1.8). Catalysed by 4-hydroxy-tetrahydrodipicolinate reductase: dapB.
5. 2,3,4,5-Tetrahydrodipicolinate <=> L-2-Amino-6-oxoheptanedioate. L-2-Amino-6-oxoheptanedioate <=> 2,3,4,5-Tetrahydrodipicolinate + H2O (R04336). Non-enzymatic.
6. L-2-Amino-6-oxoheptanedioate <=> meso-2,6-Diaminoheptanedioate. meso-2,6-Diaminoheptanedioate + NADP+ + H2O <=> L-2-Amino-6-oxoheptanedioate + Ammonia + NADPH + H+ (R02755, EC 1.4.1.16). Catalysed by diaminopimelate dehydrogenase: ddh (APORC_0931).
7. meso-2,6-Diaminoheptanedioate <=> L-Lysine. meso-2,6-Diaminoheptanedioate <=> L-Lysine + CO2 (R00451, EC 4.1.1.20). Catalysed by diaminopimelate decarboxylase: lysA (APORC_1924).

## Reaction sequence 10
1. Phosphoenolpyruvate + D-Erythrose 4-phosphate <=> 2-Dehydro-3-deoxy-D-arabino-heptonate 7-phosphate. Phosphoenolpyruvate + D-Erythrose 4-phosphate + H2O <=> 2-Dehydro-3-deoxy-D-arabino-heptonate 7-phosphate + Orthophosphate (R01826, EC 2.5.1.54). Catalysed by 3-deoxy-7-phosphoheptulonate synthase: aroG (APORC_0247).
2. 2-Dehydro-3-deoxy-D-arabino-heptonate 7-phosphate <=> 3-Dehydroquinate. 2-Dehydro-3-deoxy-D-arabino-heptonate 7-phosphate <=> 3-Dehydroquinate + Orthophosphate (R03083, EC 4.2.3.4). Catalysed by 3-dehydroquinate synthase: aroB (APORC_1083).
3. 3-Dehydroquinate <=> 3-Dehydroshikimate. 3-Dehydroquinate <=> 3-Dehydroshikimate + H2O (R03084, EC 4.2.1.10). Catalysed by 3-dehydroquinate dehydratase II: aroD (APORC_0397).
4. 3-Dehydroshikimate <=> Shikimate. Shikimate + NADP+ <=> 3-Dehydroshikimate + NADPH + H+ (R02413, EC 1.1.1.25). Catalysed by shikimate dehydrogenase: aroE (APORC_0964).
5. Shikimate <=> Shikimate 3-phosphate. ATP + Shikimate <=> ADP + Shikimate 3-phosphate (R02412, EC 2.7.1.71). Catalysed by shikimate kinase: aroK (APORC_1747).
6. Shikimate 3-phosphate <=> 5-O-(1-Carboxyvinyl)-3-phosphoshikimate. Phosphoenolpyruvate + Shikimate 3-phosphate <=> Orthophosphate + 5-O-(1-Carboxyvinyl)-3-phosphoshikimate (R03460, EC 2.5.1.19). Catalysed by 3-phosphoshikimate 1-carboxyvinyltransferase: aroA (APORC_0294).
7. 5-O-(1-Carboxyvinyl)-3-phosphoshikimate <=> Chorismate. 5-O-(1-Carboxyvinyl)-3-phosphoshikimate <=> Chorismate + Orthophosphate (R01714, EC 4.2.3.5). Catalysed by chorismate synthase: aroC (APORC_1604).

## Reaction sequence 11
1. Oxaloacetate + Acetyl-CoA <=> Citrate. Citrate + CoA <=> Acetyl-CoA + H2O + Oxaloacetate (R00351, EC 2.3.3.1, 2.3.3.5). Catalysed by citrate synthase: gltA (APORC_1819); 2-methylcitrate synthase: prpC (APORC_1840).
2. Citrate <=> Isocitrate. Citrate <=> cis-Aconitate + H2O (R01325, EC 4.2.1.3). Catalysed by aconitate hydratase 2 / 2-methylisocitrate dehydratase: acnB (APORC_0900). Then: Isocitrate <=> cis-Aconitate + H2O (R01900, EC 4.2.1.3). Catalysed by aconitate hydratase 2 / 2-methylisocitrate dehydratase: acnB. Alternatively: Citrate <=> Isocitrate (R01324, EC 4.2.1.3). Catalysed by aconitate hydratase 2 / 2-methylisocitrate dehydratase: acnB.
3. Isocitrate <=> 2-Oxoglutarate. Isocitrate + NADP+ <=> Oxalosuccinate + NADPH + H+ (R01899, EC 1.1.1.42). Catalysed by isocitrate dehydrogenase: icd (APORC_0867). Then: Oxalosuccinate <=> 2-Oxoglutarate + CO2 (R00268, EC 1.1.1.42). Catalysed by isocitrate dehydrogenase: icd. Alternatively: Isocitrate + NADP+ <=> 2-Oxoglutarate + CO2 + NADPH + H+ (R00267, EC 1.1.1.42). Catalysed by isocitrate dehydrogenase: icd.

## Reaction sequence 12
1. D-Fructose 6-phosphate <=> D-Glucosamine 6-phosphate. L-Glutamine + D-Fructose 6-phosphate <=> L-Glutamate + D-Glucosamine 6-phosphate (R00768, EC 2.6.1.16). Catalysed by glutamine---fructose-6-phosphate transaminase (isomerizing): glmS (APORC_0441).
2. D-Glucosamine 6-phosphate <=> alpha-D-Glucosamine 1-phosphate. alpha-D-Glucosamine 1-phosphate <=> D-Glucosamine 6-phosphate (R02060, EC 5.4.2.10). Catalysed by phosphoglucosamine mutase: glmM (APORC_0174).
3. alpha-D-Glucosamine 1-phosphate <=> N-Acetyl-alpha-D-glucosamine 1-phosphate. Acetyl-CoA + alpha-D-Glucosamine 1-phosphate <=> CoA + N-Acetyl-alpha-D-glucosamine 1-phosphate (R05332, EC 2.3.1.157). Catalysed by bifunctional UDP-N-acetylglucosamine pyrophosphorylase / glucosamine-1-phosphate N-acetyltransferase: glmU (APORC_1972).
4. N-Acetyl-alpha-D-glucosamine 1-phosphate <=> UDP-N-acetyl-alpha-D-glucosamine. UTP + N-Acetyl-alpha-D-glucosamine 1-phosphate <=> Diphosphate + UDP-N-acetyl-alpha-D-glucosamine (R00416, EC 2.7.7.23). Catalysed by bifunctional UDP-N-acetylglucosamine pyrophosphorylase / glucosamine-1-phosphate N-acetyltransferase: glmU.
5. UDP-N-acetyl-alpha-D-glucosamine <=> UDP-N-acetyl-3-(1-carboxyvinyl)-D-glucosamine. Phosphoenolpyruvate + UDP-N-acetyl-alpha-D-glucosamine <=> UDP-N-acetyl-3-(1-carboxyvinyl)-D-glucosamine + Orthophosphate (R00660, EC 2.5.1.7). Catalysed by UDP-N-acetylglucosamine 1-carboxyvinyltransferase: murA (APORC_1213).

The pathway described above: Metabolic pathways - Arcobacter porcinus
KEGG pathway apoc01100
Class: Pathway map
